SRR9206427.asm1 (Gibbons-Lab/2021_microbiome_course_data): Glycine, serine and threonine metabolism
Organism: an organism or community that the file does not name
7 reactions and 9 genes.
The model file names no subsystems; reactions are grouped by the subsystem or pathway that their identifiers have in BiGG, VMH, KEGG or MetaCyc, so a group may be only a fragment of its pathway.

reaction | equation | compartment | EC | gene rule | PMID
CHOLD3 | Choline + Nicotinamide adenine dinucleotide phosphate → Betaine aldehyde + H+ + Nicotinamide adenine dinucleotide phosphate - reduced | cytosol | - | k141_183_168 | -
Betaine-aldehyde dehydrogenase | Betaine aldehyde + H2O + Nicotinamide adenine dinucleotide → Glycine betaine + 2 H+ + Nicotinamide adenine dinucleotide - reduced | cytosol | 1.2.1.8 | - | -
Glycine-cleavage complex | Glycine + H+ + Lipoylprotein S2X → S Aminomethyldihydrolipoylprotein CH6NS2X + CO2 | cytosol | 1.4.4.2 | k141_77_139 or (k141_179_184 and k141_77_139) or (k141_266_29 and k141_77_139) or (k141_266_29 and k141_277_25 and k141_77_139) | -
2-Oxobutanoate dehydrogenase, cytosolic | 2-Oxobutanoate + Coenzyme A + Nicotinamide adenine dinucleotide → CO2 + Nicotinamide adenine dinucleotide - reduced + Propanoyl-CoA | cytosol | - | (k141_168_22 and k141_420_156) or (k141_277_25 and k141_420_156) | -
SERDA | L-Serine → 2-aminoprop-2-enoate + H2O + H+ | cytosol | - | k141_179_119 | -
APDH | 2-aminoprop-2-enoate + H2O + H+ → Ammonium + Pyruvate | cytosol | - | - | -
Serine racemase | L-Serine ⇌ D-Serine | cytosol | 5.1.1.10, 5.1.1.18 | k141_381_33 | -

Genes: k141_183_168, k141_77_139, k141_179_184, k141_266_29, k141_277_25, k141_168_22, k141_420_156, k141_179_119, k141_381_33